# Phospholipid Biosynthesis CL(15:0/16:1(9Z)/16:1(9Z)/23:1(9Z)) (PW761020)

Organism: Escherichia coli
Category: Metabolic

## Description
Phospholipids are membrane components in E. coli. The major phospholipids of E. coli are phosphatidylethanolamine, phosphatidylglycerol and cardiolipin. All phospholipids contain sn-glycerol-3-phosphate esterified with fatty acids at the sn-1 and sn-2 positions. The reaction starts from a glycerone phosphate (dihydroxyacetone phosphate) produced in glycolysis. The glycerone phosphate is transformed to a sn-glycerol 3-phosphate (glycerol 3 phosphate) by NADPH driven glycerol-3-phosphate dehydrogenase. Sn-glycerol 3-phosphate is transformed to a 1-acyl-sn-glycerol 3-phosphate(1-oleyl-2-lyso-phosphatidate , 1-palmitoylglycerol 3-phosphate , 1-stearoyl-sn-glycerol 3-phosphate). This can be achieve by a sn-glycerol-3-phosphate 1-0-acyltransferase that interacts either with a long-chain acyl-CoA or with an acyl-[acp]. The 1-acyl-sn-glycerol 3-phosphate is transformed into a 1,2-diacyl-sn-glycerol 3-phosphate through a 1-acylglycerol-3-phosphate O-acyltransferase. This compound is then converted into a CPD-diacylglycerol through a CTP (phosphatidate cytididyltransferase. CPD-diacylglycerol can be transformed either to a L-1-phosphatidylserine or a L-1-phosphatidylglycerol-phosphate through a phosphatidylserine synthase or a phosphatidylglycerophosphate synthase respectively. The L-1-phosphatidylserine transforms into L-1-phosphatidylethanolamine through a phosphatidylserine decarboxylase, o the other hand L-1-phosphatidylglycerol-phosphate gets transformed into a L-1-phosphatidyl-glycerol through a phosphatidylglycerophosphatase. These 2 products combines produce a cardiolipin and a ethanolamine. The L-1 phosphatidyl-glycerol can also interact with cardiolipin synthase resulting in a glycerol and a cardiolipin.

## References
PMID 26443744